Cysteine and methionine metabolism in Alcanivorax borkumensis SK2
Subsystem of KBase model GCF_000009365.1, a genome-scale metabolic model of Alcanivorax borkumensis SK2. It holds 18 reactions and 18 genes.
The model file names no subsystems; reactions are grouped by the subsystem or pathway that their identifiers have in BiGG, VMH, KEGG or MetaCyc, so a group may be only a fragment of its pathway.

1. acetyl-CoA:L-serine O-acetyltransferase, EC 2.3.1.30
   Acetyl-CoA + L-Serine => CoA + O-Acetyl-L-serine  (cytosol)
   Genes: ABO_RS02670

2. O3-acetyl-L-serine:hydrogen-sulfide 2-amino-2-carboxyethyltransferase, EC 2.5.1.47, 2.5.1.65
   H2S + O-Acetyl-L-serine => Acetate + L-Cysteine  (cytosol)
   Genes: ABO_RS05295 or ABO_RS08425

3. 5-Methylthio-5-deoxy-D-ribose-1-phosphate ketol-isomerase, EC 5.3.1.23
   methylthioribose-1-phosphate <=> methylthioribulose-1-phosphate  (cytosol)
   Genes: ABO_RS07480

4. S-Methyl-5-thio-D-ribulose-1-phosphate hydro-lyase, EC 4.2.1.109
   methylthioribulose-1-phosphate => H2O + 2,3-diketo5-methylthio-1-phosphopentane  (cytosol)
   Genes: ABO_RS07485

5. 2,3-diketo-5-methylthiopentyl-1-phosphate keto---enol-isomerase, EC 3.1.3.77, 5.3.2.5
   2,3-diketo5-methylthio-1-phosphopentane <=> 2-Hydroxy-3-keto-5-methylthiopentenyl-1-phosphate  (cytosol)
   Genes: ABO_RS07495

6. 2-hydroxy-5-(methylthio)-3-oxopent-1-enyl phosphate phosphohydrolase, EC 3.1.3.77, 3.1.3.87
   H2O + 2-Hydroxy-3-keto-5-methylthiopentenyl-1-phosphate => Phosphate + 1,2-dihydroxy-3-keto-5-methylthiopentene  (cytosol)
   Genes: ABO_RS07495

7. 1,2-dihydroxy-5-(methylthio)pent-1-en-3-one:oxygen oxidoreductase (formate-forming), EC 1.13.11.54
   O2 + 1,2-dihydroxy-3-keto-5-methylthiopentene => Formate + 2 H+ + 4-methylthio 2-oxobutyrate  (cytosol)
   Genes: ABO_RS07490

8. O4-succinyl-L-homoserine:hydrogen sulfide S-(3-amino-3-carboxypropyl)transferase, EC 2.5.1.-, 2.5.1.48
   H2S + O-Succinyl-L-homoserine => Succinate + Homocysteine  (cytosol)
   Genes: ABO_RS07535 and ABO_RS13055

9. 5-Methyltetrahydropteroyltri-L-glutamate:L-homocysteine S-methyltransferase, EC 2.1.1.14
   Homocysteine + 5-Methyltetrahydropteroyltri-L-glutamate <=> L-Methionine + Tetrahydropteroyltri-L-glutamate  (cytosol)
   Genes: ABO_RS04445

10. ATP:L-methionine S-adenosyltransferase, EC 2.5.1.6
   H2O + ATP + L-Methionine => Phosphate + PPi + S-Adenosyl-L-methionine + H+  (cytosol)
   Genes: ABO_RS13370

11. S-adenosyl-L-methionine carboxy-lyase [(5-deoxy-5-adenosyl)(3-aminopropyl)methylsulfonium-forming], EC 4.1.1.50
   S-Adenosyl-L-methionine + H+ => CO2 + S-Adenosylmethioninamine  (cytosol)
   Genes: ABO_RS10395

12. S-Adenosylmethioninamine:putrescine 3-aminopropyltransferase, EC 2.5.1.16
   Putrescine + S-Adenosylmethioninamine => H+ + 5-Methylthioadenosine + Spermidine  (cytosol)
   Genes: ABO_RS12280

13. L-methionine:oxidized-thioredoxin S-oxidoreductase, EC 1.8.4.13, 1.8.4.14
   H2O + L-Methionine + trdox <=> L-Methionine S-oxide + trdrd  (cytosol)
   Genes: ABO_RS07935 and ABO_RS13815

14. O-acetyl-L-homoserine acetate-lyase (L-homocysteine forming)
   H2S2O3 + O-Acetyl-L-homoserine + trdrd => Acetate + H+ + Sulfite + Homocysteine + trdox  (cytosol)
   Genes: ABO_RS07535 and ABO_RS13055

15. 5-Methyltetrahydrofolate:L-homocysteine S-methyltransferase, EC 2.1.1.13
   Homocysteine + 5-Methyltetrahydrofolate <=> L-Methionine + Tetrahydrofolate  (cytosol)
   Genes: ABO_RS06855

16. S-Adenosyl-L-homocysteine hydrolase, EC 3.3.1.1
   H2O + S-Adenosyl-homocysteine <=> Homocysteine + Adenosine  (cytosol)
   Genes: ABO_RS13375

17. Acetyl-CoA:L-homoserine O-acetyltransferase, EC 2.3.1.31
   Acetyl-CoA + L-Homoserine => CoA + O-Acetyl-L-homoserine  (cytosol)
   Genes: ABO_RS13160

18. O-acetyl-L-homoserine:hydrogen sulfide S-(3-amino-3-carboxypropyl)transferase, EC 2.5.1.49, 4.2.99.10
   H2S + O-Acetyl-L-homoserine => Acetate + Homocysteine  (cytosol)
   Genes: ABO_RS07535 and ABO_RS13055